One subsystem of KBase model GCF_000012085.2, a genome-scale metabolic model of Borrelia turicatae 91E135: 12 reactions and 5 genes.
The model file names no subsystems; reactions are grouped by the subsystem or pathway that their identifiers have in BiGG, VMH, KEGG or MetaCyc, so a group may be only a fragment of its pathway.

reaction | equation | compartment | EC | gene rule | PMID
CoA:apo-[acyl-carrier-protein] pantetheinephosphotransferase | CoA + apo-ACP ⇌ Adenosine 3-5-bisphosphate + ACP | cytosol | 2.7.8.-, 2.7.8.7 | BT0_RS00050 | -
ATP:pantothenate 4'-phosphotransferase | ATP + PAN ⇌ ADP + H+ + 4-phosphopantothenate | cytosol | 2.7.1.33 | BT0_RS02630 | -
(R)-4'-Phosphopantothenate:L-cysteine ligase | CTP + L-Cysteine + 4-phosphopantothenate → PPi + CMP + 2 H+ + (R)-4'-Phosphopantothenoyl-L-cysteine | cytosol | 6.3.2.5 | BT0_RS04150 | -
N-[(R)-4'-Phosphopantothenoyl]-L-cysteine carboxy-lyase | H+ + (R)-4'-Phosphopantothenoyl-L-cysteine → CO2 + Phosphopantetheine | cytosol | 4.1.1.36 | BT0_RS04150 | -
ATP:pantetheine-4'-phosphate adenylyltransferase | ATP + Phosphopantetheine ⇌ PPi + Dephospho-CoA | cytosol | 2.7.7.3 | BT0_RS03555 | -
ATP:dephospho-CoA 3'-phosphotransferase | ATP + Dephospho-CoA → ADP + CoA + H+ | cytosol | 2.7.1.24 | BT0_RS02745 | -
(R)-4'-Phosphopantothenate:L-cysteine ligase | ATP + L-Cysteine + 4-phosphopantothenate → PPi + AMP + 2 H+ + (R)-4'-Phosphopantothenoyl-L-cysteine | cytosol | 6.3.2.5, 6.3.2.51 | BT0_RS04150 | -
pyruvate:pyruvate acetaldehydetransferase (decarboxylating) | 2 Pyruvate + H+ → CO2 + ALCTT | cytosol | 2.2.1.6 | - | -
2,3-Dihydroxy-3-methylbutanoate:NADP+ oxidoreductase (isomerizing) | NADPH + H+ + ALCTT → NADP + 2,3-Dihydroxy-isovalerate | cytosol | 1.1.1.86 | - | -
2,3-Dihydroxy-3-methylbutanoate hydro-lyase | 2,3-Dihydroxy-isovalerate → H2O + 3-Methyl-2-oxobutanoate | cytosol | 4.2.1.9 | - | -
5,10-Methylenetetrahydrofolate:3-methyl-2-oxobutanoate hydroxymethyltransferase | H2O + 3-Methyl-2-oxobutanoate + 5-10-Methylenetetrahydrofolate → Tetrahydrofolate + 2-Dehydropantoate | cytosol | 2.1.2.11 | - | -
(R)-Pantoate:NADP+ 2-oxidoreductase | NADPH + H+ + 2-Dehydropantoate → NADP + Pantoate | cytosol | 1.1.1.169 | - | -

Genes: BT0_RS04150, BT0_RS02745, BT0_RS03555, BT0_RS00050, BT0_RS02630

Subsystem: Pantothenate and CoA biosynthesis